Alanine and Aspartate Metabolism in Methanosarcina acetivorans
Subsystem of all_models_refined (auz107/DS_Lab), a genome-scale metabolic model of Methanosarcina acetivorans. It holds 5 reactions.
The model file names no subsystems; reactions are grouped by the subsystem or pathway that their identifiers have in BiGG, VMH, KEGG or MetaCyc, so a group may be only a fragment of its pathway.

1. L-alanine transaminase (ALATA_L), EC 2.6.1.2
   2-Oxoglutarate + ala-L ⇌ glu-L + Pyruvate  (cytosol)

2. aspartate transaminase (ASPTA), EC 2.6.1.1
   asp-L + 2-Oxoglutarate ⇌ glu-L + Oxaloacetate  (cytosol)

3. aspartate-semialdehyde dehydrogenase, irreversible (ASADi)
   H+ + 4-Phospho-L-aspartate + NADPH → Phosphate + L-Aspartate 4-semialdehyde + NADP+  (cytosol)

4. L-asparaginase (ASNN), EC 3.5.1.1, 3.5.1.38, 3.5.5.4
   asn-L + H2O → asp-L + Ammonium  (cytosol)

5. asparagine synthase glutamine-hydrolysing (ASNS1), EC 6.3.5.4
   asp-L + ATP C10H12N5O13P3 + H2O + gln-L → AMP C10H12N5O7P + H+ + glu-L + Diphosphate + asn-L  (cytosol)